One subsystem of output_pathwaytools_HS (PaulineGHG/aucomana), a genome-scale metabolic model of an organism or community that the file does not name: 5 reactions and 8 genes.

1. 3-phenylpropionate dioxygenase
   NADH + dioxygen + H+ + 3-phenylpropanoate => 3-(5,6-dihydroxycyclohexa-1,3-dien-1-yl)propanoate + NAD+  (cytosol)
   Genes: (EcHS_A2690) or (EcHS_A2691) or (EcHS_A2694) or (EcHS_A2692)

2. 2,3-dihydroxy-2,3-dihydrophenylpropionate dehydrogenase
   3-(5,6-dihydroxycyclohexa-1,3-dien-1-yl)propanoate + NAD+ => H+ + 3-(2,3-dihydroxyphenyl)propanoate + NADH  (cytosol)
   Genes: EcHS_A2693

3. 2,3-dihydroxyphenylpropionate 1,2-dioxygenase
   3-(2,3-dihydroxyphenyl)propanoate + dioxygen => (2Z,4E)-2-hydroxy-6-oxonona-2,4-diene-1,9-dioate + H+  (cytosol)
   Genes: EcHS_A0412

4. 2-hydroxy-6-ketonona-2,4-dienedioic acid hydrolase
   (2Z,4E)-2-hydroxy-6-oxonona-2,4-diene-1,9-dioate + H2O => (2Z)-2-hydroxypenta-2,4-dienoate + succinate + H+  (cytosol)
   Genes: EcHS_A0413

5. 3-(3-hydroxy-phenyl)propionate hydroxylase
   H+ + 3-(3-hydroxyphenyl)propanoate + NADH + dioxygen => 3-(2,3-dihydroxyphenyl)propanoate + H2O + NAD+  (cytosol)
   Genes: EcHS_A0411

Genes: EcHS_A0412, EcHS_A2690, EcHS_A2691, EcHS_A2694, EcHS_A2692, EcHS_A0413, EcHS_A0411, EcHS_A2693

Subsystem: 3-phenylpropanoate and 3-(3-hydroxyphenyl)propanoate degradation to 2-hydroxypentadienoate